Chondroitin / heparan sulfate biosynthesis in Homo sapiens
Subsystem of ecModel_batch (SysBioChalmers/EnzymeConstrained_humanModels), a genome-scale metabolic model of Homo sapiens. It holds 114 reactions and 30 genes.

1. (No1)
   L-serine [endoplasmic reticulum] + UDP-xylose [endoplasmic reticulum] + 0.0076523 prot_Q9H1B5 [extracellular] => H+ [endoplasmic reticulum] + UDP [endoplasmic reticulum] + Xyl-L-Ser [endoplasmic reticulum]
   Genes: XYLT2

2. (No1)
   UDP-galactose [Golgi apparatus] + Xyl-L-Ser [Golgi apparatus] + 5.4616e-08 prot_Q9UBV7 [extracellular] => Gal-Xyl-L-Ser [Golgi apparatus] + H+ [Golgi apparatus] + UDP [Golgi apparatus]
   Genes: B4GALT7

3. (No1)
   Gal-Xyl-L-Ser [Golgi apparatus] + UDP-galactose [Golgi apparatus] + 5.4616e-08 prot_Q96L58 [extracellular] => Gal2-Xyl-L-Ser [Golgi apparatus] + H+ [Golgi apparatus] + UDP [Golgi apparatus]
   Genes: B3GALT6

4. (arm)
   Gal2-Xyl-L-Ser + UDP-glucuronate => pmet_HMR_7205  (Golgi apparatus)
   Genes: B3GAT1 or B3GAT3

5. (No1)
   pmet_HMR_7205 [Golgi apparatus] + 0.00013072 prot_Q9P2W7 [extracellular] => 3-beta-D-glucuronosyl-3-beta-D-galactosyl-4-beta-D-galactosyl-O-beta-D-xylosylprotein [Golgi apparatus] + H+ [Golgi apparatus] + UDP [Golgi apparatus]
   Genes: B3GAT1

6. (arm)
   3-beta-D-glucuronosyl-3-beta-D-galactosyl-4-beta-D-galactosyl-O-beta-D-xylosylprotein + UDP-N-acetyl-D-galactosamine => pmet_HMR_7206  (Golgi apparatus)
   Genes: CSGALNACT1 or CSGALNACT2

7. (No1)
   pmet_HMR_7206 [Golgi apparatus] + 8.0051e-05 prot_Q8TDX6 [extracellular] => chondroitin sulfate precursor (GalNAc-GlcA-(Gal)2-Xyl-L-Ser (protein)) [Golgi apparatus] + H+ [Golgi apparatus] + UDP [Golgi apparatus]
   Genes: CSGALNACT1

8. (arm)
   chondroitin sulfate precursor (GalNAc-GlcA-(Gal)2-Xyl-L-Ser (protein)) + 2 PAPS => pmet_HMR_7491  (Golgi apparatus)
   Genes: CHST12 or CHST14 or CHST11

9. (No1)
   pmet_HMR_7491 [Golgi apparatus] + 55.5556 prot_Q9NRB3 [extracellular] => chondroitin sulfate A (GalNAc4S-GlcA), B (IdoA2S-GalNAc4S), and E (GalNAc4,6diS-GlcA), precursor 1 [Golgi apparatus] + 2 H+ [Golgi apparatus] + 2 PAP [Golgi apparatus]
   Genes: CHST12

10. (No1)
   chondroitin sulfate A (GalNAc4S-GlcA), B (IdoA2S-GalNAc4S), and E (GalNAc4,6diS-GlcA), precursor 1 [Golgi apparatus] + 2 PAPS [Golgi apparatus] + 1.0769 prot_Q9NS84 [extracellular] => chondroitin sulfate E (GalNAc4,6diS-GlcA), precursor 2 [Golgi apparatus] + 2 H+ [Golgi apparatus] + 2 PAP [Golgi apparatus]
   Genes: CHST7

11. (arm)
   chondroitin sulfate E (GalNAc4,6diS-GlcA), precursor 2 + UDP-glucuronate => pmet_HMR_7493  (Golgi apparatus)
   Genes: CHPF2 or CHPF or CHSY1

12. (No1)
   pmet_HMR_7493 [Golgi apparatus] + 5.0875e-08 prot_Q9P2E5 [extracellular] => chondroitin sulfate E (GalNAc4,6diS-GlcA), precursor 3 [Golgi apparatus] + H+ [Golgi apparatus] + UDP [Golgi apparatus]
   Genes: CHPF2

13. (arm)
   chondroitin sulfate E (GalNAc4,6diS-GlcA), precursor 3 + UDP-N-acetylglucosamine => pmet_HMR_7494  (Golgi apparatus)
   Genes: CHPF or CHSY1 or CSGALNACT1 or CSGALNACT2

14. (No1)
   0.002451 prot_Q8IZ52 [extracellular] + pmet_HMR_7494 [Golgi apparatus] => chondroitin sulfate E (GalNAc4,6diS-GlcA), precursor 4 [Golgi apparatus] + H+ [Golgi apparatus] + UDP [Golgi apparatus]
   Genes: CHPF

15. (arm)
   chondroitin sulfate E (GalNAc4,6diS-GlcA), precursor 4 + PAPS => pmet_HMR_7551  (Golgi apparatus)
   Genes: CHST12 or CHST14 or CHST11

16. (No1)
   55.5556 prot_Q9NRB3 [extracellular] + pmet_HMR_7551 [Golgi apparatus] => chondroitin sulfate E (GalNAc4,6diS-GlcA), precursor 5a [Golgi apparatus] + H+ [Golgi apparatus] + PAP [Golgi apparatus]
   Genes: CHST12

17. (No1)
   chondroitin sulfate E (GalNAc4,6diS-GlcA), precursor 5a [Golgi apparatus] + PAPS [Golgi apparatus] + 1.0769 prot_Q9NS84 [extracellular] => chondroitin sulfate E (GalNAc4,6diS-GlcA) proteoglycan [Golgi apparatus] + H+ [Golgi apparatus] + PAP [Golgi apparatus]
   Genes: CHST7

18. (No2)
   0.00053419 prot_Q8NCH0 [extracellular] + pmet_HMR_7551 [Golgi apparatus] => chondroitin sulfate E (GalNAc4,6diS-GlcA), precursor 5a [Golgi apparatus] + H+ [Golgi apparatus] + PAP [Golgi apparatus]
   Genes: CHST14

19. (No3)
   55.5556 prot_Q9NPF2 [extracellular] + pmet_HMR_7551 [Golgi apparatus] => chondroitin sulfate E (GalNAc4,6diS-GlcA), precursor 5a [Golgi apparatus] + H+ [Golgi apparatus] + PAP [Golgi apparatus]
   Genes: CHST11

20. (arm)
   chondroitin sulfate E (GalNAc4,6diS-GlcA), precursor 4 + PAPS => pmet_HMR_7552  (Golgi apparatus)
   Genes: CHST3 or CHST7 or CHST15

21. (No1)
   1.0769 prot_Q7LGC8 [extracellular] + pmet_HMR_7552 [Golgi apparatus] => chondroitin sulfate E (GalNAc4,6diS-GlcA), precursor 5b [Golgi apparatus] + H+ [Golgi apparatus] + PAP [Golgi apparatus]
   Genes: CHST3

22. (No2)
   1.0769 prot_Q9NS84 [extracellular] + pmet_HMR_7552 [Golgi apparatus] => chondroitin sulfate E (GalNAc4,6diS-GlcA), precursor 5b [Golgi apparatus] + H+ [Golgi apparatus] + PAP [Golgi apparatus]
   Genes: CHST7

23. (No3)
   0.00053419 prot_Q7LFX5 [extracellular] + pmet_HMR_7552 [Golgi apparatus] => chondroitin sulfate E (GalNAc4,6diS-GlcA), precursor 5b [Golgi apparatus] + H+ [Golgi apparatus] + PAP [Golgi apparatus]
   Genes: CHST15

24. (No2)
   0.002451 prot_Q86X52 [extracellular] + pmet_HMR_7494 [Golgi apparatus] => chondroitin sulfate E (GalNAc4,6diS-GlcA), precursor 4 [Golgi apparatus] + H+ [Golgi apparatus] + UDP [Golgi apparatus]
   Genes: CHSY1

25. (No3)
   0.00029869 prot_Q8TDX6 [extracellular] + pmet_HMR_7494 [Golgi apparatus] => chondroitin sulfate E (GalNAc4,6diS-GlcA), precursor 4 [Golgi apparatus] + H+ [Golgi apparatus] + UDP [Golgi apparatus]
   Genes: CSGALNACT1

26. (No4)
   0.00029869 prot_Q8N6G5 [extracellular] + pmet_HMR_7494 [Golgi apparatus] => chondroitin sulfate E (GalNAc4,6diS-GlcA), precursor 4 [Golgi apparatus] + H+ [Golgi apparatus] + UDP [Golgi apparatus]
   Genes: CSGALNACT2

27. (No2)
   pmet_HMR_7493 [Golgi apparatus] + 0.002451 prot_Q8IZ52 [extracellular] => chondroitin sulfate E (GalNAc4,6diS-GlcA), precursor 3 [Golgi apparatus] + H+ [Golgi apparatus] + UDP [Golgi apparatus]
   Genes: CHPF

28. (No3)
   pmet_HMR_7493 [Golgi apparatus] + 0.002451 prot_Q86X52 [extracellular] => chondroitin sulfate E (GalNAc4,6diS-GlcA), precursor 3 [Golgi apparatus] + H+ [Golgi apparatus] + UDP [Golgi apparatus]
   Genes: CHSY1

29. (arm)
   chondroitin sulfate A (GalNAc4S-GlcA), B (IdoA2S-GalNAc4S), and E (GalNAc4,6diS-GlcA), precursor 1 + UDP-glucuronate => pmet_HMR_7495  (Golgi apparatus)
   Genes: CHPF2 or CHPF or CHSY1

30. (No1)
   5.0875e-08 prot_Q9P2E5 [extracellular] + pmet_HMR_7495 [Golgi apparatus] => chondroitin sulfate A (GalNAc4S-GlcA) and B (IdoA2S-GalNAc4S), precursor 2 [Golgi apparatus] + H+ [Golgi apparatus] + UDP [Golgi apparatus]
   Genes: CHPF2

31. (arm)
   chondroitin sulfate A (GalNAc4S-GlcA) and B (IdoA2S-GalNAc4S), precursor 2 + UDP-N-acetylglucosamine => pmet_HMR_7496  (Golgi apparatus)
   Genes: CHPF or CHSY1 or CSGALNACT1 or CSGALNACT2

32. (No1)
   0.002451 prot_Q8IZ52 [extracellular] + pmet_HMR_7496 [Golgi apparatus] => chondroitin sulfate A (GalNAc4S-GlcA) and B (IdoA2S-GalNAc4S), precursor 3 [Golgi apparatus] + H+ [Golgi apparatus] + UDP [Golgi apparatus]
   Genes: CHPF

33. HMR_7497
   chondroitin sulfate A (GalNAc4S-GlcA) and B (IdoA2S-GalNAc4S), precursor 3 => chondroitin sulfate B (IdoA2S-GalNAc4S), precursor 4  (Golgi apparatus)

34. (arm)
   chondroitin sulfate B (IdoA2S-GalNAc4S), precursor 4 + PAPS => pmet_HMR_7509  (Golgi apparatus)
   Genes: CHST12 or CHST14 or CHST11

35. (No1)
   55.5556 prot_Q9NRB3 [extracellular] + pmet_HMR_7509 [Golgi apparatus] => chondroitin sulfate B (IdoA2S-GalNAc4s), precursor 5 [Golgi apparatus] + H+ [Golgi apparatus] + PAP [Golgi apparatus]
   Genes: CHST12

36. (arm)
   chondroitin sulfate B (IdoA2S-GalNAc4s), precursor 5 + PAPS => pmet_HMR_7510  (Golgi apparatus)
   Genes: DSE or UST

37. (No1)
   pmet_HMR_7510 [Golgi apparatus] + 2.3148e-08 prot_Q9UL01 [extracellular] => chondroitin sulfate B - dermatan sulfate (IdoA2S-GalNAc4S) proteoglycan [Golgi apparatus] + H+ [Golgi apparatus] + PAP [Golgi apparatus]
   Genes: DSE

38. (No2)
   0.00053419 prot_Q9Y2C2 [extracellular] + pmet_HMR_7510 [Golgi apparatus] => chondroitin sulfate B - dermatan sulfate (IdoA2S-GalNAc4S) proteoglycan [Golgi apparatus] + H+ [Golgi apparatus] + PAP [Golgi apparatus]
   Genes: UST

39. (No2)
   0.00053419 prot_Q8NCH0 [extracellular] + pmet_HMR_7509 [Golgi apparatus] => chondroitin sulfate B (IdoA2S-GalNAc4s), precursor 5 [Golgi apparatus] + H+ [Golgi apparatus] + PAP [Golgi apparatus]
   Genes: CHST14

40. (No3)
   55.5556 prot_Q9NPF2 [extracellular] + pmet_HMR_7509 [Golgi apparatus] => chondroitin sulfate B (IdoA2S-GalNAc4s), precursor 5 [Golgi apparatus] + H+ [Golgi apparatus] + PAP [Golgi apparatus]
   Genes: CHST11

41. (arm)
   chondroitin sulfate A (GalNAc4S-GlcA) and B (IdoA2S-GalNAc4S), precursor 3 + PAPS => pmet_HMR_7498  (Golgi apparatus)
   Genes: CHST12 or CHST14 or CHST11

42. (No1)
   55.5556 prot_Q9NRB3 [extracellular] + pmet_HMR_7498 [Golgi apparatus] => chondroitin sulfate A (GalNAc4S-GlcA) proteoglycan [Golgi apparatus] + H+ [Golgi apparatus] + PAP [Golgi apparatus]
   Genes: CHST12

43. (No2)
   0.00053419 prot_Q8NCH0 [extracellular] + pmet_HMR_7498 [Golgi apparatus] => chondroitin sulfate A (GalNAc4S-GlcA) proteoglycan [Golgi apparatus] + H+ [Golgi apparatus] + PAP [Golgi apparatus]
   Genes: CHST14

44. (No3)
   55.5556 prot_Q9NPF2 [extracellular] + pmet_HMR_7498 [Golgi apparatus] => chondroitin sulfate A (GalNAc4S-GlcA) proteoglycan [Golgi apparatus] + H+ [Golgi apparatus] + PAP [Golgi apparatus]
   Genes: CHST11

45. (No2)
   0.002451 prot_Q86X52 [extracellular] + pmet_HMR_7496 [Golgi apparatus] => chondroitin sulfate A (GalNAc4S-GlcA) and B (IdoA2S-GalNAc4S), precursor 3 [Golgi apparatus] + H+ [Golgi apparatus] + UDP [Golgi apparatus]
   Genes: CHSY1

46. (No3)
   0.00029869 prot_Q8TDX6 [extracellular] + pmet_HMR_7496 [Golgi apparatus] => chondroitin sulfate A (GalNAc4S-GlcA) and B (IdoA2S-GalNAc4S), precursor 3 [Golgi apparatus] + H+ [Golgi apparatus] + UDP [Golgi apparatus]
   Genes: CSGALNACT1

47. (No4)
   0.00029869 prot_Q8N6G5 [extracellular] + pmet_HMR_7496 [Golgi apparatus] => chondroitin sulfate A (GalNAc4S-GlcA) and B (IdoA2S-GalNAc4S), precursor 3 [Golgi apparatus] + H+ [Golgi apparatus] + UDP [Golgi apparatus]
   Genes: CSGALNACT2

48. (No2)
   0.002451 prot_Q8IZ52 [extracellular] + pmet_HMR_7495 [Golgi apparatus] => chondroitin sulfate A (GalNAc4S-GlcA) and B (IdoA2S-GalNAc4S), precursor 2 [Golgi apparatus] + H+ [Golgi apparatus] + UDP [Golgi apparatus]
   Genes: CHPF

49. (No3)
   0.002451 prot_Q86X52 [extracellular] + pmet_HMR_7495 [Golgi apparatus] => chondroitin sulfate A (GalNAc4S-GlcA) and B (IdoA2S-GalNAc4S), precursor 2 [Golgi apparatus] + H+ [Golgi apparatus] + UDP [Golgi apparatus]
   Genes: CHSY1

50. (No2)
   pmet_HMR_7491 [Golgi apparatus] + 0.00053419 prot_Q8NCH0 [extracellular] => chondroitin sulfate A (GalNAc4S-GlcA), B (IdoA2S-GalNAc4S), and E (GalNAc4,6diS-GlcA), precursor 1 [Golgi apparatus] + 2 H+ [Golgi apparatus] + 2 PAP [Golgi apparatus]
   Genes: CHST14

51. (No3)
   pmet_HMR_7491 [Golgi apparatus] + 55.5556 prot_Q9NPF2 [extracellular] => chondroitin sulfate A (GalNAc4S-GlcA), B (IdoA2S-GalNAc4S), and E (GalNAc4,6diS-GlcA), precursor 1 [Golgi apparatus] + 2 H+ [Golgi apparatus] + 2 PAP [Golgi apparatus]
   Genes: CHST11

52. (arm)
   chondroitin sulfate precursor (GalNAc-GlcA-(Gal)2-Xyl-L-Ser (protein)) + 2 PAPS => pmet_HMR_7519  (Golgi apparatus)
   Genes: CHST3 or CHST7 or CHST15

53. (No1)
   pmet_HMR_7519 [Golgi apparatus] + 1.0769 prot_Q7LGC8 [extracellular] => chondroitin sulfate C (GalNAc6S-GlcA) and D (GlcNAc6S-GlcA2S), precursor 1 [Golgi apparatus] + 2 H+ [Golgi apparatus] + 2 PAP [Golgi apparatus]
   Genes: CHST3

54. (arm)
   chondroitin sulfate C (GalNAc6S-GlcA) and D (GlcNAc6S-GlcA2S), precursor 1 + UDP-glucuronate => pmet_HMR_7520  (Golgi apparatus)
   Genes: CHPF2 or CHPF or CHSY1

55. (No1)
   5.0875e-08 prot_Q9P2E5 [extracellular] + pmet_HMR_7520 [Golgi apparatus] => chondroitin sulfate C (GalNAc6S-GlcA), precursor 2 [Golgi apparatus] + H+ [Golgi apparatus] + UDP [Golgi apparatus]
   Genes: CHPF2

56. (arm)
   chondroitin sulfate C (GalNAc6S-GlcA), precursor 2 + UDP-N-acetylglucosamine => pmet_HMR_7521  (Golgi apparatus)
   Genes: CHPF or CHSY1 or CSGALNACT1 or CSGALNACT2

57. (No1)
   0.002451 prot_Q8IZ52 [extracellular] + pmet_HMR_7521 [Golgi apparatus] => chondroitin sulfate C (GalNAc6S-GlcA), precursor 3 [Golgi apparatus] + H+ [Golgi apparatus] + UDP [Golgi apparatus]
   Genes: CHPF

58. (arm)
   chondroitin sulfate C (GalNAc6S-GlcA), precursor 3 + PAPS => pmet_HMR_7522  (Golgi apparatus)
   Genes: CHST3 or CHST7 or CHST15

59. (No1)
   1.0769 prot_Q7LGC8 [extracellular] + pmet_HMR_7522 [Golgi apparatus] => chondroitin sulfate C (GalNAc6S-GlcA) proteoglycan [Golgi apparatus] + H+ [Golgi apparatus] + PAP [Golgi apparatus]
   Genes: CHST3

60. (No2)
   1.0769 prot_Q9NS84 [extracellular] + pmet_HMR_7522 [Golgi apparatus] => chondroitin sulfate C (GalNAc6S-GlcA) proteoglycan [Golgi apparatus] + H+ [Golgi apparatus] + PAP [Golgi apparatus]
   Genes: CHST7

61. (No3)
   0.00053419 prot_Q7LFX5 [extracellular] + pmet_HMR_7522 [Golgi apparatus] => chondroitin sulfate C (GalNAc6S-GlcA) proteoglycan [Golgi apparatus] + H+ [Golgi apparatus] + PAP [Golgi apparatus]
   Genes: CHST15

62. (No2)
   0.002451 prot_Q86X52 [extracellular] + pmet_HMR_7521 [Golgi apparatus] => chondroitin sulfate C (GalNAc6S-GlcA), precursor 3 [Golgi apparatus] + H+ [Golgi apparatus] + UDP [Golgi apparatus]
   Genes: CHSY1

63. (No3)
   0.00029869 prot_Q8TDX6 [extracellular] + pmet_HMR_7521 [Golgi apparatus] => chondroitin sulfate C (GalNAc6S-GlcA), precursor 3 [Golgi apparatus] + H+ [Golgi apparatus] + UDP [Golgi apparatus]
   Genes: CSGALNACT1

64. (No4)
   0.00029869 prot_Q8N6G5 [extracellular] + pmet_HMR_7521 [Golgi apparatus] => chondroitin sulfate C (GalNAc6S-GlcA), precursor 3 [Golgi apparatus] + H+ [Golgi apparatus] + UDP [Golgi apparatus]
   Genes: CSGALNACT2

65. (No2)
   0.002451 prot_Q8IZ52 [extracellular] + pmet_HMR_7520 [Golgi apparatus] => chondroitin sulfate C (GalNAc6S-GlcA), precursor 2 [Golgi apparatus] + H+ [Golgi apparatus] + UDP [Golgi apparatus]
   Genes: CHPF

66. (No3)
   0.002451 prot_Q86X52 [extracellular] + pmet_HMR_7520 [Golgi apparatus] => chondroitin sulfate C (GalNAc6S-GlcA), precursor 2 [Golgi apparatus] + H+ [Golgi apparatus] + UDP [Golgi apparatus]
   Genes: CHSY1

67. (No1)
   chondroitin sulfate C (GalNAc6S-GlcA) and D (GlcNAc6S-GlcA2S), precursor 1 [Golgi apparatus] + PAPS [Golgi apparatus] + 0.00053419 prot_Q9Y2C2 [extracellular] => chondroitin sulfate D (GlcNAc6S-GlcA2S) precursor 2 [Golgi apparatus] + H+ [Golgi apparatus] + PAP [Golgi apparatus]
   Genes: UST

68. (arm)
   chondroitin sulfate D (GlcNAc6S-GlcA2S) precursor 2 + UDP-glucuronate => pmet_HMR_7535  (Golgi apparatus)
   Genes: CHPF2 or CHPF or CHSY1

69. (No1)
   5.0875e-08 prot_Q9P2E5 [extracellular] + pmet_HMR_7535 [Golgi apparatus] => chondroitin sulfate D (GlcNAc6S-GlcA2S), precursor 3 [Golgi apparatus] + H+ [Golgi apparatus] + UDP [Golgi apparatus]
   Genes: CHPF2

70. (arm)
   chondroitin sulfate D (GlcNAc6S-GlcA2S), precursor 3 + UDP-N-acetylglucosamine => pmet_HMR_7536  (Golgi apparatus)
   Genes: CHPF or CHSY1 or CSGALNACT1 or CSGALNACT2

71. (No1)
   0.002451 prot_Q8IZ52 [extracellular] + pmet_HMR_7536 [Golgi apparatus] => chondroitin sulfate D (GlcNAc6S-GlcA2S), precursor 4 [Golgi apparatus] + H+ [Golgi apparatus] + UDP [Golgi apparatus]
   Genes: CHPF

72. (arm)
   chondroitin sulfate D (GlcNAc6S-GlcA2S), precursor 4 + PAPS => pmet_HMR_7537  (Golgi apparatus)
   Genes: CHST3 or CHST7 or CHST15

73. (No1)
   1.0769 prot_Q7LGC8 [extracellular] + pmet_HMR_7537 [Golgi apparatus] => chondroitin sulfate D (GlcNAc6S-GlcA2S), precursor 5 [Golgi apparatus] + H+ [Golgi apparatus] + PAP [Golgi apparatus]
   Genes: CHST3

74. (No1)
   chondroitin sulfate D (GlcNAc6S-GlcA2S), precursor 5 [Golgi apparatus] + PAPS [Golgi apparatus] + 0.00053419 prot_Q9Y2C2 [extracellular] => chondroitin sulfate D (GlcNAc6S-GlcA2S) proteoglycan [Golgi apparatus] + H+ [Golgi apparatus] + PAP [Golgi apparatus]
   Genes: UST

75. (No2)
   1.0769 prot_Q9NS84 [extracellular] + pmet_HMR_7537 [Golgi apparatus] => chondroitin sulfate D (GlcNAc6S-GlcA2S), precursor 5 [Golgi apparatus] + H+ [Golgi apparatus] + PAP [Golgi apparatus]
   Genes: CHST7

76. (No3)
   0.00053419 prot_Q7LFX5 [extracellular] + pmet_HMR_7537 [Golgi apparatus] => chondroitin sulfate D (GlcNAc6S-GlcA2S), precursor 5 [Golgi apparatus] + H+ [Golgi apparatus] + PAP [Golgi apparatus]
   Genes: CHST15

77. (No2)
   0.002451 prot_Q86X52 [extracellular] + pmet_HMR_7536 [Golgi apparatus] => chondroitin sulfate D (GlcNAc6S-GlcA2S), precursor 4 [Golgi apparatus] + H+ [Golgi apparatus] + UDP [Golgi apparatus]
   Genes: CHSY1

78. (No3)
   0.00029869 prot_Q8TDX6 [extracellular] + pmet_HMR_7536 [Golgi apparatus] => chondroitin sulfate D (GlcNAc6S-GlcA2S), precursor 4 [Golgi apparatus] + H+ [Golgi apparatus] + UDP [Golgi apparatus]
   Genes: CSGALNACT1

79. (No4)
   0.00029869 prot_Q8N6G5 [extracellular] + pmet_HMR_7536 [Golgi apparatus] => chondroitin sulfate D (GlcNAc6S-GlcA2S), precursor 4 [Golgi apparatus] + H+ [Golgi apparatus] + UDP [Golgi apparatus]
   Genes: CSGALNACT2

80. (No2)
   0.002451 prot_Q8IZ52 [extracellular] + pmet_HMR_7535 [Golgi apparatus] => chondroitin sulfate D (GlcNAc6S-GlcA2S), precursor 3 [Golgi apparatus] + H+ [Golgi apparatus] + UDP [Golgi apparatus]
   Genes: CHPF

81. (No3)
   0.002451 prot_Q86X52 [extracellular] + pmet_HMR_7535 [Golgi apparatus] => chondroitin sulfate D (GlcNAc6S-GlcA2S), precursor 3 [Golgi apparatus] + H+ [Golgi apparatus] + UDP [Golgi apparatus]
   Genes: CHSY1

82. (No2)
   1.0769 prot_Q9NS84 [extracellular] + pmet_HMR_7519 [Golgi apparatus] => chondroitin sulfate C (GalNAc6S-GlcA) and D (GlcNAc6S-GlcA2S), precursor 1 [Golgi apparatus] + 2 H+ [Golgi apparatus] + 2 PAP [Golgi apparatus]
   Genes: CHST7

83. (No3)
   pmet_HMR_7519 [Golgi apparatus] + 0.00053419 prot_Q7LFX5 [extracellular] => chondroitin sulfate C (GalNAc6S-GlcA) and D (GlcNAc6S-GlcA2S), precursor 1 [Golgi apparatus] + 2 H+ [Golgi apparatus] + 2 PAP [Golgi apparatus]
   Genes: CHST15

84. (No2)
   pmet_HMR_7206 [Golgi apparatus] + 8.0051e-05 prot_Q8N6G5 [extracellular] => chondroitin sulfate precursor (GalNAc-GlcA-(Gal)2-Xyl-L-Ser (protein)) [Golgi apparatus] + H+ [Golgi apparatus] + UDP [Golgi apparatus]
   Genes: CSGALNACT2

85. (arm)
   3-beta-D-glucuronosyl-3-beta-D-galactosyl-4-beta-D-galactosyl-O-beta-D-xylosylprotein + UDP-N-acetylglucosamine => pmet_HMR_7207  (Golgi apparatus)
   Genes: EXTL3 or EXTL2

86. (No1)
   pmet_HMR_7207 [Golgi apparatus] + 0.00029869 prot_O43909 [extracellular] => H+ [Golgi apparatus] + heparan sulfate, precursor 1 [Golgi apparatus] + UDP [Golgi apparatus]
   Genes: EXTL3

87. (No1)
   heparan sulfate, precursor 1 [Golgi apparatus] + UDP-glucuronate [Golgi apparatus] + 5.0875e-08 prot_Q16394 [extracellular] + 5.0875e-08 prot_Q93063 [extracellular] => H+ [Golgi apparatus] + heparan sulfate, precursor 2 [Golgi apparatus] + UDP [Golgi apparatus]
   Genes: EXT2 and EXT1

88. (arm)
   heparan sulfate, precursor 2 + UDP-N-acetylglucosamine => pmet_HMR_7209  (Golgi apparatus)
   Genes: (EXT2 and EXT1) or EXTL3

89. (No1)
   0.00029869 prot_Q16394 [extracellular] + 0.00029869 prot_Q93063 [extracellular] + pmet_HMR_7209 [Golgi apparatus] => H+ [Golgi apparatus] + heparan sulfate, precursor 3 [Golgi apparatus] + UDP [Golgi apparatus]
   Genes: EXT2 and EXT1

90. (No1)
   heparan sulfate, precursor 3 [Golgi apparatus] + UDP-glucuronate [Golgi apparatus] + 5.0875e-08 prot_Q16394 [extracellular] + 5.0875e-08 prot_Q93063 [extracellular] => H+ [Golgi apparatus] + heparan sulfate, precursor 4 [Golgi apparatus] + UDP [Golgi apparatus]
   Genes: EXT2 and EXT1

91. (arm)
   heparan sulfate, precursor 4 + UDP-N-acetylglucosamine => pmet_HMR_7211  (Golgi apparatus)
   Genes: (EXT2 and EXT1) or EXTL3

92. (No1)
   0.00029869 prot_Q16394 [extracellular] + 0.00029869 prot_Q93063 [extracellular] + pmet_HMR_7211 [Golgi apparatus] => H+ [Golgi apparatus] + heparan sulfate, precursor 5 [Golgi apparatus] + UDP [Golgi apparatus]
   Genes: EXT2 and EXT1

93. (No1)
   heparan sulfate, precursor 5 [Golgi apparatus] + UDP-glucuronate [Golgi apparatus] + 5.0875e-08 prot_Q16394 [extracellular] + 5.0875e-08 prot_Q93063 [extracellular] => H+ [Golgi apparatus] + heparan sulfate, precursor 6 [Golgi apparatus] + UDP [Golgi apparatus]
   Genes: EXT2 and EXT1

94. (arm)
   heparan sulfate, precursor 6 + UDP-N-acetylglucosamine => pmet_HMR_7213  (Golgi apparatus)
   Genes: (EXT2 and EXT1) or EXTL3

95. (No1)
   0.00029869 prot_Q16394 [extracellular] + 0.00029869 prot_Q93063 [extracellular] + pmet_HMR_7213 [Golgi apparatus] => H+ [Golgi apparatus] + heparan sulfate, precursor 7 [Golgi apparatus] + UDP [Golgi apparatus]
   Genes: EXT2 and EXT1

96. (No1)
   heparan sulfate, precursor 7 [Golgi apparatus] + UDP-glucuronate [Golgi apparatus] + 5.0875e-08 prot_Q16394 [extracellular] + 5.0875e-08 prot_Q93063 [extracellular] => H+ [Golgi apparatus] + heparan sulfate, precursor 8 [Golgi apparatus] + UDP [Golgi apparatus]
   Genes: EXT2 and EXT1

97. (arm)
   heparan sulfate, precursor 8 + UDP-N-acetylglucosamine => pmet_HMR_7215  (Golgi apparatus)
   Genes: (EXT2 and EXT1) or EXTL3

98. (No1)
   0.00029869 prot_Q16394 [extracellular] + 0.00029869 prot_Q93063 [extracellular] + pmet_HMR_7215 [Golgi apparatus] => H+ [Golgi apparatus] + heparan sulfate, precursor 9 [Golgi apparatus] + UDP [Golgi apparatus]
   Genes: EXT2 and EXT1

99. (arm)
   4 H2O + heparan sulfate, precursor 9 + 4 PAPS => pmet_HMR_7216  (Golgi apparatus)
   Genes: NDST1 or NDST2

100. (No1)
   8.8113e-05 prot_P52848 [extracellular] + pmet_HMR_7216 [Golgi apparatus] => 4 acetate [Golgi apparatus] + 4 H+ [Golgi apparatus] + heparan sulfate, precursor 10 [Golgi apparatus] + 4 PAP [Golgi apparatus]
   Genes: NDST1

101. (No1)
   heparan sulfate, precursor 10 [Golgi apparatus] + 4.4803e-07 prot_O94923 [extracellular] => heparan sulfate, precursor 11 [Golgi apparatus]
   Genes: GLCE

102. (No1)
   heparan sulfate, precursor 11 [Golgi apparatus] + 2 PAPS [Golgi apparatus] + 0.00053419 prot_Q7LGA3 [extracellular] => 2 H+ [Golgi apparatus] + heparan sulfate, precursor 12 [Golgi apparatus] + 2 PAP [Golgi apparatus]
   Genes: HS2ST1

103. (No1)
   heparan sulfate, precursor 12 [Golgi apparatus] + 3 PAPS [Golgi apparatus] + 0.00053419 prot_O60243 [extracellular] => 3 H+ [Golgi apparatus] + heparan sulfate, precursor 13 [Golgi apparatus] + 3 PAP [Golgi apparatus]
   Genes: HS6ST1

104. (No1)
   heparan sulfate, precursor 13 [Golgi apparatus] + PAPS [Golgi apparatus] + 0.00053419 prot_O14792 [extracellular] => H+ [Golgi apparatus] + heparan sulfate, precursor 14 [Golgi apparatus] + PAP [Golgi apparatus]
   Genes: HS3ST1

105. (No1)
   heparan sulfate, precursor 14 [Golgi apparatus] + PAPS [Golgi apparatus] + 0.00053419 prot_Q9Y278 [extracellular] => H+ [Golgi apparatus] + heparan sulfate, precursor 15 [Golgi apparatus] + PAP [Golgi apparatus]
   Genes: HS3ST2

106. (No1)
   heparan sulfate, precursor 15 [Golgi apparatus] + PAPS [Golgi apparatus] + 0.00053419 prot_Q9Y663 [extracellular] => H+ [Golgi apparatus] + heparan sulfate proteoglycan [Golgi apparatus] + PAP [Golgi apparatus]
   Genes: HS3ST3A1

107. HMR_10022
   heparan sulfate proteoglycan => 3-beta-D-glucuronosyl-3-beta-D-galactosyl-4-beta-D-galactosyl-O-beta-D-xylosylprotein + heparan sulfate  (Golgi apparatus)

108. (No2)
   8.8113e-05 prot_P52849 [extracellular] + pmet_HMR_7216 [Golgi apparatus] => 4 acetate [Golgi apparatus] + 4 H+ [Golgi apparatus] + heparan sulfate, precursor 10 [Golgi apparatus] + 4 PAP [Golgi apparatus]
   Genes: NDST2

109. (No2)
   0.00029869 prot_O43909 [extracellular] + pmet_HMR_7215 [Golgi apparatus] => H+ [Golgi apparatus] + heparan sulfate, precursor 9 [Golgi apparatus] + UDP [Golgi apparatus]
   Genes: EXTL3

110. (No2)
   0.00029869 prot_O43909 [extracellular] + pmet_HMR_7213 [Golgi apparatus] => H+ [Golgi apparatus] + heparan sulfate, precursor 7 [Golgi apparatus] + UDP [Golgi apparatus]
   Genes: EXTL3

111. (No2)
   0.00029869 prot_O43909 [extracellular] + pmet_HMR_7211 [Golgi apparatus] => H+ [Golgi apparatus] + heparan sulfate, precursor 5 [Golgi apparatus] + UDP [Golgi apparatus]
   Genes: EXTL3

112. (No2)
   0.00029869 prot_O43909 [extracellular] + pmet_HMR_7209 [Golgi apparatus] => H+ [Golgi apparatus] + heparan sulfate, precursor 3 [Golgi apparatus] + UDP [Golgi apparatus]
   Genes: EXTL3

113. (No2)
   pmet_HMR_7207 [Golgi apparatus] + 0.00029869 prot_Q9UBQ6 [extracellular] => H+ [Golgi apparatus] + heparan sulfate, precursor 1 [Golgi apparatus] + UDP [Golgi apparatus]
   Genes: EXTL2

114. (No2)
   pmet_HMR_7205 [Golgi apparatus] + 0.00013072 prot_O94766 [extracellular] => 3-beta-D-glucuronosyl-3-beta-D-galactosyl-4-beta-D-galactosyl-O-beta-D-xylosylprotein [Golgi apparatus] + H+ [Golgi apparatus] + UDP [Golgi apparatus]
   Genes: B3GAT3